output_pathwaytools_CFT073 (PaulineGHG/aucomana): chorismate biosynthesis from 3-dehydroquinate
Organism: an organism or community that the file does not name
5 reactions and 6 genes.

- 3-dehydroquinate <-> 3-dehydroshikimate + H2O in the cytosol. 3-dehydroquinate dehydratase, encoded by c2088.
- 3-dehydroshikimate + NADPH + H+ -> NADP+ + shikimate in the cytosol. Shikimate 5-dehydrogenase, encoded by c4042.
- shikimate + ATP -> H+ + shikimate 3-phosphate + ADP in the cytosol. Shikimate kinase I, encoded by (c0495) or (c4160).
- shikimate 3-phosphate + phosphoenolpyruvate <-> 5-enolpyruvoyl-shikimate 3-phosphate + phosphate in the cytosol. 3-phosphoshikimate 1-carboxyvinyltransferase, encoded by c1046.
- 5-enolpyruvoyl-shikimate 3-phosphate -> chorismate + phosphate in the cytosol. Chorismate synthase, encoded by c2875.